A KEGG organism pathway
Organism: Chlamydia psittaci VS225 (Prokaryotes > Bacteria > Chlamydiota > Chlamydia)
Projected from a reference pathway through KEGG orthologs, so not all of it need apply to this organism.

[Genes]
mutS (B600_0946): DNA mismatch repair protein MutS [K03555]
B600_1086: DNA mismatch repair MutL family protein [K03572]
pcrA (B600_1126): ATP-dependent DNA helicase pcrA [K03657; EC 5.6.2.4]
xseA (B600_0362): exodeoxyribonuclease VII, large subunit [K03601; EC 3.1.11.6]
B600_0361: exonuclease VII small subunit [K03602; EC 3.1.11.6]
recJ (B600_0216): single-stranded-DNA-specific exonuclease RecJ [K07462; EC 3.1.-.-]
ssb (B600_0475): single-strand binding family protein [K03111]
dnaE (B600_0090): DNA polymerase III, alpha subunit [K02337; EC 2.7.7.7]
dnaN (B600_0520): DNA polymerase III, beta subunit [K02338; EC 2.7.7.7]
B600_0591: DNA polymerase III subunit gamma/tau [K02343; EC 2.7.7.7]
dnaX (B600_0390): DNA polymerase III, subunits gamma and tau [K02343; EC 2.7.7.7]
B600_0479: DNA polymerase III, delta subunit [K02340; EC 2.7.7.7]
B600_0105: exonuclease, DNA polymerase III, epsilon subunit family domain protein [K02342; EC 2.7.7.7]
B600_0447: exonuclease, DNA polymerase III, epsilon subunit family domain protein [K02342; EC 2.7.7.7]
ligA (B600_0707): DNA ligase, NAD-dependent [K01972; EC 6.5.1.2]

Name of this pathway: Mismatch repair - Chlamydia psittaci VS225
KEGG pathway cpsv03430
Class: Genetic Information Processing > Replication and repair
